Cardiolipin Biosynthesis CL(11:0/i-14:0/20:0/24:0) (SMP0187657)

Organism: Homo sapiens
Category: Metabolite Pathway / Metabolic

Description:
Cardiolipin (CL) is an important component of the inner mitochondrial membrane where it constitutes about 20% of the total lipid composition. It is essential for the optimal function of numerous enzymes that are involved in mitochondrial energy metabolism (Wikipedia). Cardiolipin biosynthesis occurs mainly in the mitochondria, but there also exists an alternative synthesis route for CDP-diacylglycerol that takes place in the endoplasmic reticulum. This second route may supplement this pathway. All membrane-localized enzymes are coloured dark green in the image. First, dihydroxyacetone phosphate (or glycerone phosphate) from glycolysis is used by the cytosolic enzyme glycerol-3-phosphate dehydrogenase [NAD(+)] to synthesize sn-glycerol 3-phosphate. Second, the mitochondrial outer membrane enzyme glycerol-3-phosphate acyltransferase esterifies an acyl-group to the sn-1 position of sn-glycerol 3-phosphate to form 1-acyl-sn-glycerol 3-phosphate (lysophosphatidic acid or LPA). Third, the enzyme 1-acyl-sn-glycerol-3-phosphate acyltransferase converts LPA into phosphatidic acid (PA or 1,2-diacyl-sn-glycerol 3-phosphate) by esterifying an acyl-group to the sn-2 position of the glycerol backbone. PA is then transferred to the inner mitochondrial membrane to continue cardiolipin synthesis. Fourth, magnesium-dependent phosphatidate cytidylyltransferase catalyzes the conversion of PA into CDP-diacylglycerol. Fifth, CDP-diacylglycerol--glycerol-3-phosphate 3-phosphatidyltransferase synthesizes phosphatidylglycerophosphate (PGP). Sixth, phosphatidylglycerophosphatase and protein-tyrosine phosphatase dephosphorylates PGP to form phosphatidylglycerol (PG). Last, cardiolipin synthase catalyzes the synthesis of cardiolipin by transferring a phosphatidyl group from a second CDP-diacylglycerol to PG. It requires a divalent metal cation cofactor.

Reactions among these elements:
1. Dihydroxyacetone phosphate + NADH => Glycerol 3-phosphate + NAD; enzyme: Glycerol-3-phosphate dehydrogenase [NAD(+)], cytoplasmic (GPD1)

Proteins:
Glycerol-3-phosphate dehydrogenase [NAD(+)], cytoplasmic (GPD1, P21695); 1-Acyl-sn-glycerol-3-phosphate acyltransferase epsilon (AGPAT5, Q9NUQ2); Phosphatidate cytidylyltransferase 2 (CDS2, O95674); CDP-diacylglycerol--glycerol-3-phosphate 3-phosphatidyltransferase, mitochondrial (PGS1, Q32NB8); Phosphatidylglycerophosphatase and protein-tyrosine phosphatase 1 (PTPMT1, Q8WUK0); Cardiolipin synthase (CRLS1, Q9UJA2); Glycerol-3-phosphate acyltransferase

Genes in the diagram:
GPAM

Metabolites:
CDP-DG(20:0/24:0); Coenzyme A; Cytidine monophosphate; Cytidine triphosphate; Dihydroxyacetone phosphate; Glycerol 3-phosphate; Hydrogen Ion; Isotetradecanoyl-CoA; NAD; NADH; PG(16:0/16:0); Phosphate; Pyrophosphate; Undecanoyl-CoA; Water

References:
PMID 16678169, PMID 21173190, PMID 22409430, PMID 18238778, PMID 24549054, PMID 7772607, PMID 14702039, PMID 17974005